Inorganic Ion Transport and Metabolism in an organism or community that the file does not name
Subsystem of SRR9219923.asm1 (Gibbons-Lab/2021_microbiome_course_data), a genome-scale metabolic model of an organism or community that the file does not name. It holds 43 reactions and 42 genes.
The model file names no subsystems; reactions are grouped by the subsystem or pathway that their identifiers have in BiGG, VMH, KEGG or MetaCyc, so a group may be only a fragment of its pathway.

- Calcium [cytosol] + Sodium [periplasm] <-> Calcium [periplasm] + Sodium [cytosol]. Calcium / sodium antiporter (1:1), encoded by k141_328_22.
- ATP [cytosol] + Copper [cytosol] + H2O [cytosol] -> ADP [cytosol] + Copper [periplasm] + H+ [cytosol] + Phosphate [cytosol]. Copper (Cu+2) ABC transporter (periplasm) (EC 3.6.3.4), encoded by k141_192_99 or k141_260_22.
- ATP [cytosol] + Fe2+ [periplasm] + H2O [cytosol] -> ADP [cytosol] + Fe2+ [cytosol] + H+ [cytosol] + Phosphate [cytosol]. Iron (II) transport via ABC system (periplasm), encoded by k141_212_21 or k141_268_17 or k141_42_17.
- ATP [cytosol] + Fe-enterobactin [periplasm] + H2O [cytosol] -> ADP [cytosol] + Fe-enterobactin [cytosol] + H+ [cytosol] + Phosphate [cytosol]. Fe-enterobactin transport via ABC system (periplasm) (EC 3.6.3.34), encoded by k141_42_13.
- FADH2 + 2 Fe-enterobactin -> 2 Enterochelin + FAD + 2 Fe2+ + 2 H+ in the cytosol. Fe-enterobactin reduction (Fe(III)-unloading), no gene assigned.
- Enterochelin [periplasm] + H+ [periplasm] -> Enterochelin [extracellular space] + H+ [cytosol]. Enterochelin transport (secretion periplasm), no gene assigned.
- 4 Fe2+ + 4 H+ + O2 -> 4 Iron (Fe3+) + 2 H2O in the periplasm. Ferroxidase (EC 1.16.3.1), no gene assigned.
- ATP [cytosol] + Iron (Fe3+) [periplasm] + H2O [cytosol] -> ADP [cytosol] + Iron (Fe3+) [cytosol] + H+ [cytosol] + Phosphate [cytosol]. Iron (III) transport via ABC system (periplasm to cytoplasm) (EC 3.6.3.30), encoded by k141_336_61 or (k141_222_53 and k141_336_61).
- Hydrogen sulfide + 2 O2 -> 2 H+ + Sulfate in the cytosol. Hydrogen sulfide oxidation, spontaneous (no gene).
- ATP [cytosol] + H2O [cytosol] + Mercury charged 2 [cytosol] -> ADP [cytosol] + H+ [cytosol] + Mercury charged 2 [periplasm] + Phosphate [cytosol]. Mercury (Hg+2) ABC transporter (periplasm), encoded by k141_192_99.
- ATP [cytosol] + H2O [cytosol] + Potassium [periplasm] -> ADP [cytosol] + H+ [cytosol] + Potassium [cytosol] + Phosphate [cytosol]. Potassium ABC transporter (periplasm) (EC 3.6.3.10, 3.6.3.12), encoded by k141_212_17.
- H+ [periplasm] + Potassium [periplasm] -> H+ [cytosol] + Potassium [cytosol]. Potassium transport in via proton symport (periplasm), encoded by k141_112_13 or k141_247_10 or (k141_112_12 and k141_112_13).
- ATP [cytosol] + H2O [cytosol] + Magnesium [periplasm] -> ADP [cytosol] + H+ [cytosol] + Magnesium [cytosol] + Phosphate [cytosol]. Magnesium (Mg+2) ABC transporter (ubtake, periplasm) (EC 3.6.3.2), encoded by k141_118_4 or k141_82_16.
- ATP [cytosol] + H2O [cytosol] + Molybdate [periplasm] -> ADP [cytosol] + H+ [cytosol] + Molybdate [cytosol] + Phosphate [cytosol]. Molybdate transport via ABC system (periplasm) (EC 3.6.3.29), encoded by k141_336_60 or k141_45_14 or (k141_336_59 and k141_336_61) or (k141_45_13 and k141_45_14 and k141_45_15) or (k141_45_13 and k141_45_14 and k141_45_15 and k141_45_16).
- Ammonium [periplasm] <-> Ammonium [cytosol]. Ammonia reversible transport (periplasm), encoded by k141_59_11 (can also be spontaneous).
- O2 [periplasm] <-> O2 [cytosol]. O2 transport via diffusion (periplasm), spontaneous (no gene).
- Phosphate [cytosol] -> Phosphate [periplasm]. Phosphate export via facillated diffusion (periplasm), encoded by k141_42_8.
- ATP [cytosol] + H2O [cytosol] + Phosphate [periplasm] -> ADP [cytosol] + H+ [cytosol] + 2 Phosphate [cytosol]. Phosphate transport via ABC system (uptake, periplasm) (EC 3.6.3.27), encoded by (k141_375_33 and k141_375_35) or (k141_375_33 and k141_375_34 and k141_375_35).
- ATP [cytosol] + H2O [cytosol] + Salmochelin-S4-Fe-III [periplasm] -> ADP [cytosol] + H+ [cytosol] + Phosphate [cytosol] + Salmochelin-S4-Fe-III [cytosol]. Salmochelin S4 Fe III transport via ABC system periplasm, encoded by k141_42_13.
- FADH2 + 2 Salmochelin-S4-Fe-III -> FAD + 2 Fe2+ + 4 H+ + 2 Salmochelin-S4 in the cytosol. Salmochelin S4 Fe III reduction Fe III unloading, no gene assigned.
- H+ [periplasm] + Salmochelin-S4 [periplasm] -> H+ [cytosol] + Salmochelin-S4 [extracellular space]. Salmochelin S4 transport secretion periplasm, no gene assigned.
- Selenite [extracellular space] <-> Selenite [cytosol]. Selenite transport via diffusion, cytosol, no gene assigned.
- ATP [cytosol] + H2O [cytosol] + Selenate [periplasm] -> ADP [cytosol] + H+ [cytosol] + Phosphate [cytosol] + Selenate [cytosol]. Selenatenate transport via ABC system (periplasm), encoded by k141_44_21 or (k141_45_13 and k141_45_15 and k141_45_16) or (k141_45_13 and k141_45_14 and k141_45_15 and k141_45_16).
- Menaquinol 8 + Selenate -> H2O + Menaquinone 8 + Selenite in the cytosol. Selenate reductase, encoded by k141_87_57.
- 2 H+ [periplasm] + Selenate [periplasm] -> 2 H+ [cytosol] + Selenate [cytosol]. Selenate transport via proton symport (periplasm), encoded by k141_45_13 and k141_45_14 and k141_45_15 and k141_45_16.
- ATP [cytosol] + H2O [cytosol] + Selenite [periplasm] -> ADP [cytosol] + H+ [cytosol] + Phosphate [cytosol] + Selenite [cytosol]. Selenite ABC transporter (periplasm), encoded by k141_45_13 and k141_45_14 and k141_45_15 and k141_45_16.
- H+ [periplasm] + Selenite [periplasm] -> H+ [cytosol] + Selenite [cytosol]. Selenite transport via proton symport (periplasm), encoded by k141_45_13 and k141_45_14 and k141_45_15 and k141_45_16.
- ATP [cytosol] + H2O [cytosol] + Sulfate [periplasm] -> ADP [cytosol] + H+ [cytosol] + Phosphate [cytosol] + Sulfate [cytosol]. Sulfate transport via ABC system (periplasm) (EC 3.6.3.25), encoded by k141_336_60 or (k141_45_13 and k141_45_14 and k141_45_15) or (k141_45_13 and k141_45_14 and k141_45_15 and k141_45_16).
- ATP [cytosol] + H2O [cytosol] + Thiosulfate [periplasm] -> ADP [cytosol] + H+ [cytosol] + Phosphate [cytosol] + Thiosulfate [cytosol]. Thiosulfate transport via ABC system (periplasm) (EC 3.6.3.25), encoded by (k141_45_13 and k141_45_14 and k141_45_15) or (k141_45_13 and k141_45_14 and k141_45_15 and k141_45_16).
- ATP [cytosol] + Cadmium [cytosol] + H2O [cytosol] -> ADP [cytosol] + Cadmium [periplasm] + H+ [cytosol] + Phosphate [cytosol]. Cadmium (Cd+2) ABC transporter (periplasm) (EC 3.6.3.3, 3.6.3.46), encoded by k141_192_99.
- Cadmium [periplasm] -> Cadmium [cytosol]. Cadmium (+2) transport in via permease (no H+), no gene assigned.
- Cadmium [cytosol] + H+ [periplasm] -> Cadmium [periplasm] + H+ [cytosol]. Cadmium (Cd+2) transport out via proton antiport (periplasm), encoded by k141_297_12.
- ATP [cytosol] + Co2+ [cytosol] + H2O [cytosol] -> ADP [cytosol] + Co2+ [periplasm] + H+ [cytosol] + Phosphate [cytosol]. Cobalt (Co+2) ABC transporter (periplasm), encoded by k141_192_99 or k141_212_14 or (k141_12_10 and k141_12_8 and k141_42_17).
- ATP [cytosol] + Co2+ [periplasm] + H2O [cytosol] -> ADP [cytosol] + Co2+ [cytosol] + H+ [cytosol] + Phosphate [cytosol]. Cobalt II transport via ABC system periplasm I, encoded by k141_12_10 or k141_12_9 or (k141_12_10 and k141_12_8 and k141_42_17).
- Co2+ [cytosol] + H+ [periplasm] -> Co2+ [periplasm] + H+ [cytosol]. Cobalt (Co+2) transport out via proton antiport (periplasm), encoded by k141_297_12.
- H+ [periplasm] + Manganese [cytosol] -> H+ [cytosol] + Manganese [periplasm]. Manganese (Mn+2) transport out via proton antiport (periplasm), encoded by k141_297_12.
- ATP [cytosol] + H2O [cytosol] + Manganese [periplasm] -> ADP [cytosol] + H+ [cytosol] + Manganese [cytosol] + Phosphate [cytosol]. Manganese Mn2 transport via ABC system periplasm (EC 3.6.3.35), encoded by k141_262_57 or k141_266_12 or k141_336_38 or k141_42_17.
- ATP [cytosol] + H2O [cytosol] + Nickel [cytosol] -> ADP [cytosol] + H+ [cytosol] + Nickel [periplasm] + Phosphate [cytosol]. Nickle (Ni+2) ABC transporter (periplasm) (EC 3.6.3.24), encoded by k141_192_99.
- ATP [cytosol] + H2O [cytosol] + Nickel [periplasm] -> ADP [cytosol] + H+ [cytosol] + Nickel [cytosol] + Phosphate [cytosol]. Nickel transport via ABC system (uptake, periplasm) (EC 3.6.3.24), encoded by k141_118_4 or k141_12_9 or (k141_41_28 and k141_41_29) or (k141_12_10 and k141_12_8 and k141_42_17) or (k141_375_130 and k141_41_28 and k141_41_29) or (k141_284_14 and k141_375_130 and k141_41_28 and k141_41_29).
- H+ [periplasm] + Nickel [cytosol] -> H+ [cytosol] + Nickel [periplasm]. Nickle (Ni+2) transport out via proton antiport (periplasm), encoded by k141_297_12.
- ATP [cytosol] + H2O [cytosol] + Zinc [cytosol] -> ADP [cytosol] + H+ [cytosol] + Phosphate [cytosol] + Zinc [periplasm]. Zinc (Zn+2) ABC transporter, efflux (periplasm) (EC 3.6.3.5), encoded by k141_192_99 or k141_212_14 or k141_260_22.
- ATP [cytosol] + H2O [cytosol] + Zinc [periplasm] -> ADP [cytosol] + H+ [cytosol] + Phosphate [cytosol] + Zinc [cytosol]. Zinc (Zn+2) transport via ABC system (periplasm) (EC 3.6.3.5), encoded by k141_22_5 or k141_266_12 or k141_354_14.
- H+ [periplasm] + Zinc [cytosol] -> H+ [cytosol] + Zinc [periplasm]. Zinc (Zn+2) transport out via proton antiport (periplasm), encoded by k141_297_12.